Glycine, serine, alanine, and threonine metabolism in Kingella denitrificans isolate GC77
Subsystem of AGORA2 Kingella denitrificans isolate GC77, a genome-scale metabolic model of Kingella denitrificans isolate GC77, version 2.01. It holds 12 reactions and 11 genes.
Reactions are grouped by the subsystem they have in other AGORA2 strains.

1. aspartate kinase, irreversible (ASPKi)
   L-aspartate + ATP -> 4-Phospho-L-aspartate + ADP  (cytoplasm)
   Genes: CJZ77_RS00860

2. aspartate-semialdehyde dehydrogenase (ASAD), EC 1.2.1.11
   L-Aspartate 4-semialdehyde + NADP+ + phosphate <-> 4-Phospho-L-aspartate + H+ + NADPH  (cytoplasm)
   Genes: CJZ77_RS05040
   MetaNetX MNXR832

3. glycine cleavage complex (GCCb), EC 2.1.2.10
   S-Aminomethyldihydrolipoylprotein + 5,6,7,8-Tetrahydrofolate -> Dihydrolipolprotein + 5,10-Methylenetetrahydrofolate + Ammonium  (cytoplasm)
   Genes: CJZ77_RS03825 and unknown gene
   MetaNetX MNXR82977

4. glycine-cleavage complex (GCCc), EC 1.8.1.4
   Dihydrolipolprotein + NAD+ -> H+ + Lipoylprotein + NADH  (cytoplasm)
   Genes: CJZ77_RS06840 or (unknown gene and CJZ77_RS03825) or unknown genes and CJZ77_RS03825)
   MetaNetX MNXR2572

5. Glycine Hydroxymethyltransferase, Reversible (GHMT2r), EC 2.1.2.1
   L-serine + 5,6,7,8-Tetrahydrofolate <-> Glycine + H2O + 5,10-Methylenetetrahydrofolate  (cytoplasm)
   Genes: CJZ77_RS06865
   Rhea 15484; KEGG R00945; MetaNetX MNXR100142

6. homoserine dehydrogenase (NADH) (HSDx), EC 1.1.1.3
   L-homoserine + NAD+ <-> L-Aspartate 4-semialdehyde + H+ + NADH  (cytoplasm)
   Genes: CJZ77_RS07530
   MetaNetX MNXR3044

7. homoserine dehydrogenase (NADPH) (HSDy), EC 1.1.1.3
   L-homoserine + NADP+ <-> L-Aspartate 4-semialdehyde + H+ + NADPH  (cytoplasm)
   Genes: CJZ77_RS07530
   MetaNetX MNXR3045

8. homoserine kinase (HSK), EC 2.7.1.39
   ATP + L-homoserine -> ADP + H+ + O-phosphonato-L-homoserine(2-)  (cytoplasm)
   Genes: CJZ77_RS08835
   Rhea 13988; KEGG R01771; MetaNetX MNXR100737

9. Threonine Synthase (THRS), EC 4.2.3.1
   H2O + O-phosphonato-L-homoserine(2-) -> phosphate + L-threonine  (cytoplasm)
   Genes: CJZ77_RS08255
   KEGG R01466; MetaNetX MNXR104846

10. L-Threonine Deaminase (THRD_L), EC 4.3.1.19
   L-threonine -> 2-Oxobutanoate + Ammonium  (cytoplasm)
   Genes: CJZ77_RS01255
   KEGG R00996; MetaNetX MNXR104714

11. Phosphoserine Transaminase (PSERT), EC 2.6.1.52
   3-phosphonatooxypyruvate(3-) + L-glutamate -> 2-Oxoglutarate + O-Phospho-L-serine  (cytoplasm)
   Genes: CJZ77_RS04210
   Rhea 14332; KEGG R04173; MetaNetX MNXR103225

12. Phosphoserine Phosphatase (L-Serine) (PSP_L), EC 3.1.3.3
   H2O + O-Phospho-L-serine -> phosphate + L-serine  (cytoplasm)
   Genes: CJZ77_RS09030
   Rhea 21211; KEGG R00582; MetaNetX MNXR103260